human (SysBioChalmers/EnzymeConstrained_humanModels): Transport, endoplasmic reticular
Organism: Homo sapiens
179 reactions and 39 genes.

1. HMR_7294
   glucosyl-(alpha-D-mannosyl)6-beta-D-mannosyl-diacetylchitobiosyl-L-asparagine (protein) [endoplasmic reticulum] -> glucosyl-(alpha-D-mannosyl)6-beta-D-mannosyl-diacetylchitobiosyl-L-asparagine (protein) [Golgi apparatus]

2. HMR_7295
   (alpha-D-Glucosyl)3-(alpha-D-mannosyl)8-beta-D-mannosyl-diacetylchitobiosyl-L-asparagine (protein) [endoplasmic reticulum] -> (alpha-D-Glucosyl)3-(alpha-D-mannosyl)8-beta-D-mannosyl-diacetylchitobiosyl-L-asparagine (protein) [Golgi apparatus]

3. HMR_7296
   (alpha-D-Glucosyl)2-(alpha-D-mannosyl)8-beta-D-mannosyl-diacetylchitobiosyl-L-asparagine (protein) [endoplasmic reticulum] -> (alpha-D-Glucosyl)2-(alpha-D-mannosyl)8-beta-D-mannosyl-diacetylchitobiosyl-L-asparagine (protein) [Golgi apparatus]

4. HMR_7297
   (alpha-D-Glucosyl)-(alpha-D-mannosyl)8-beta-D-mannosyl-diacetylchitobiosyl-L-asparagine (protein) [endoplasmic reticulum] -> (alpha-D-Glucosyl)-(alpha-D-mannosyl)8-beta-D-mannosyl-diacetylchitobiosyl-L-asparagine (protein) [Golgi apparatus]

5. HMR_7298
   glucosyl-(alpha-D-mannosyl)7-beta-D-mannosyl-diacetylchitobiosyl-L-asparagine, isoform B (protein) [endoplasmic reticulum] -> glucosyl-(alpha-D-mannosyl)7-beta-D-mannosyl-diacetylchitobiosyl-L-asparagine, isoform B (protein) [Golgi apparatus]

6. HMR_7299
   glucosyl-(alpha-D-mannosyl)7-beta-D-mannosyl-diacetylchitobiosyl-L-asparagine, isoform C (protein) [endoplasmic reticulum] -> glucosyl-(alpha-D-mannosyl)7-beta-D-mannosyl-diacetylchitobiosyl-L-asparagine, isoform C (protein) [Golgi apparatus]

7. HMR_7300
   (alpha-D-mannosyl)7-beta-D-mannosyl-diacetylchitobiosyl-L-asparagine, isoform B (protein) [endoplasmic reticulum] -> (alpha-D-mannosyl)7-beta-D-mannosyl-diacetylchitobiosyl-L-asparagine, isoform B (protein) [Golgi apparatus]

8. HMR_0026
   activation-ppara [cytosol] -> activation-ppara [endoplasmic reticulum]
   Genes: (FDFT1) or (HMGCR) or (CYP1A1) or (FADS1) or (CYP7A1) or (CYP4A11) or (UGT1A9)

9. HMR_1619, EC 6.2.1.7
   3alpha,7alpha,12alpha-trihydroxy-5beta-cholestanate [cytosol] <-> 3alpha,7alpha,12alpha-trihydroxy-5beta-cholestanate [endoplasmic reticulum]
   Genes: (SLC27A5) or (SLC27A2)

10. 7Alpha-Hydroxycholest-4-En-3-One 12Alpha-Hydroxylase, EC 1.14.13.95
   25(R)THCA-CoA [cytosol] <-> 25(R)THCA-CoA [endoplasmic reticulum]
   Genes: CYP8B1

11. HMR_1695
   3alpha,7alpha-dihydroxy-5beta-cholestanate [cytosol] <-> 3alpha,7alpha-dihydroxy-5beta-cholestanate [endoplasmic reticulum]

12. HMR_1725
   chenodeoxycholoyl-CoA [cytosol] <-> chenodeoxycholoyl-CoA [endoplasmic reticulum]

13. HMR_1850
   cholate [cytosol] <-> cholate [endoplasmic reticulum]

14. HMR_1854
   chenodiol [cytosol] <-> chenodiol [endoplasmic reticulum]

15. HMR_7307
   (alpha-D-mannosyl)8-beta-D-mannosyl-diacetylchitobiosyl-L-asparagine (protein) [endoplasmic reticulum] -> (alpha-D-mannosyl)8-beta-D-mannosyl-diacetylchitobiosyl-L-asparagine (protein) [Golgi apparatus]

16. HMR_1809
   5beta-cholestan-3alpha,7alpha,12alpha-triol [cytosol] <-> 5beta-cholestan-3alpha,7alpha,12alpha-triol [endoplasmic reticulum]

17. HMR 0020
   cholesterol-ester pool [cytosol] <-> cholesterol-ester pool [endoplasmic reticulum]

18. HMR_0461
   PC-LD pool [cytosol] <-> PC-LD pool [endoplasmic reticulum]
   Genes: PCTP

19. HMR_0462
   2-lysolecithin pool [cytosol] <-> 2-lysolecithin pool [endoplasmic reticulum]

20. HMR_0464
   PE-LD pool [cytosol] <-> PE-LD pool [endoplasmic reticulum]

21. HMR_0466
   PS-LD pool [cytosol] <-> PS-LD pool [endoplasmic reticulum]

22. HMR 0467
   PI pool [cytosol] <-> PI pool [endoplasmic reticulum]

23. HMR_0664
   TAG-LD pool [cytosol] <-> TAG-LD pool [endoplasmic reticulum]
   Genes: (DAGLA) or (DAGLB)

24. HMR_0730
   ceramide pool [cytosol] <-> ceramide pool [endoplasmic reticulum]
   Genes: (VAPA) or (CERT1 [COL4A3BP]) or (VAPB) or (CSNK1G2) or (PPM1L) or (PRKD1)

25. HMR_0768
   glucosylceramide pool [cytosol] -> glucosylceramide pool [endoplasmic reticulum]

26. HMR 0771
   SM pool [cytosol] <-> SM pool [endoplasmic reticulum]

27. HMR 0966
   5(S)-HETE [cytosol] -> 5(S)-HETE [endoplasmic reticulum]

28. HMR_1035
   GSH [cytosol] <-> GSH [endoplasmic reticulum]

29. HMR_1143
   5-oxo-6-trans-LTB4 [cytosol] <-> 5-oxo-6-trans-LTB4 [endoplasmic reticulum]

30. HMR_1189
   5-oxo-(6E)-12-epi-LTB4 [cytosol] <-> 5-oxo-(6E)-12-epi-LTB4 [endoplasmic reticulum]

31. HMR_1240
   10,11-dihydro-20-trihydroxy-LTB4 [endoplasmic reticulum] -> 10,11-dihydro-20-trihydroxy-LTB4 [cytosol]

32. HMR_1252
   20-CoA-20-oxo-LTB4 [cytosol] <-> 20-CoA-20-oxo-LTB4 [endoplasmic reticulum]

33. HMR_1269
   10,11-dihydro-LTB4-CoA [cytosol] -> 10,11-dihydro-LTB4-CoA [endoplasmic reticulum]

34. HMR 1306
   prostaglandin G2 [cytosol] <-> prostaglandin G2 [endoplasmic reticulum]

35. HMR_1309
   prostaglandin I2 [cytosol] <-> prostaglandin I2 [endoplasmic reticulum]

36. HMR 1311
   prostaglandin H2 [cytosol] <-> prostaglandin H2 [endoplasmic reticulum]

37. HMR 1316
   thromboxane B2 [cytosol] <-> thromboxane B2 [endoplasmic reticulum]

38. HMR 1331
   prostaglandin D2 [cytosol] <-> prostaglandin D2 [endoplasmic reticulum]

39. Prostaglandin-Endoperoxide Synthase, EC 1.14.99.1
   2 H+ [cytosol] + prostaglandin G1 [cytosol] <-> H2O [endoplasmic reticulum] + prostaglandin H1 [cytosol]
   Genes: (PTGS2) or (PTGS1)

40. HMR_1530
   cholesterol [cytosol] <-> cholesterol [endoplasmic reticulum]

41. HMR_1672
   7alpha-hydroxycholest-4-en-3-one [cytosol] <-> 7alpha-hydroxycholest-4-en-3-one [endoplasmic reticulum]

42. HMR_1937
   pregnenolone [cytosol] <-> pregnenolone [endoplasmic reticulum]

43. HMR_1998
   cortisol [cytosol] <-> cortisol [endoplasmic reticulum]

44. HMR_2039
   estrone [cytosol] <-> estrone [endoplasmic reticulum]

45. HMR_2066
   estrone-2,3-quinone [cytosol] <-> estrone-2,3-quinone [endoplasmic reticulum]

46. HMR_2081
   estrone-3,4-quinone [cytosol] <-> estrone-3,4-quinone [endoplasmic reticulum]

47. HMR_2092
   17beta-estradiol-3,4-quinone [cytosol] <-> 17beta-estradiol-3,4-quinone [endoplasmic reticulum]

48. HMR_2103
   17beta-estradiol-2,3-quinone [cytosol] <-> 17beta-estradiol-2,3-quinone [endoplasmic reticulum]

49. HMR_2554
   leukotriene B5 [cytosol] <-> leukotriene B5 [endoplasmic reticulum]

50. HMR 2569
   EPA [cytosol] <-> EPA [endoplasmic reticulum]

51. HMR_2777
   L-carnitine [cytosol] <-> L-carnitine [endoplasmic reticulum]
   Genes: SLC22A5

52. HMR 3953
   6-phospho-D-gluconate [cytosol] <-> 6-phospho-D-gluconate [endoplasmic reticulum]

53. HMR_4123
   UDP-glucuronate [cytosol] <-> UDP-glucuronate [endoplasmic reticulum]

54. HMR_4880
   UDP-glucuronate [cytosol] + UMP [endoplasmic reticulum] <-> UDP-glucuronate [endoplasmic reticulum] + UMP [cytosol]
   Genes: SLC35D1

55. HMR_4126
   UDP-xylose [endoplasmic reticulum] + UMP [cytosol] -> UDP-xylose [cytosol] + UMP [endoplasmic reticulum]

56. HMR_4879
   UDP-glucose [cytosol] + UMP [endoplasmic reticulum] <-> UDP-glucose [endoplasmic reticulum] + UMP [cytosol]

57. HMR_4878
   UDP-glucose [cytosol] <-> UDP-glucose [endoplasmic reticulum]

58. HMR_8369
   UDP-N-acetyl-D-galactosamine [cytosol] + UMP [endoplasmic reticulum] <-> UDP-N-acetyl-D-galactosamine [endoplasmic reticulum] + UMP [cytosol]
   Genes: SLC35D1

59. HMR_8859
   UMP [cytosol] <-> UMP [endoplasmic reticulum]

60. HMR_4881
   UDP-N-acetylglucosamine [cytosol] + UMP [endoplasmic reticulum] -> UDP-N-acetylglucosamine [endoplasmic reticulum] + UMP [cytosol]
   Genes: SLC35D2

61. HMR 6385
   UDP-galactose [cytosol] + UMP [endoplasmic reticulum] -> UDP-galactose [endoplasmic reticulum] + UMP [cytosol]
   Genes: SLC35A2

62. HMR_4765
   bilirubin [cytosol] <-> bilirubin [endoplasmic reticulum]

63. HMR_5004
   bilirubin [cytosol] + Na+ [cytosol] <-> bilirubin [endoplasmic reticulum] + Na+ [endoplasmic reticulum]

64. HMR_4846
   AMP [cytosol] + ATP [endoplasmic reticulum] <-> AMP [endoplasmic reticulum] + ATP [cytosol]

65. HMR_4856
   glucose-6-phosphate [cytosol] <-> glucose-6-phosphate [endoplasmic reticulum]
   Genes: (GPI) or (SLC37A4)

66. HMR_4860
   inositol [cytosol] -> inositol [endoplasmic reticulum]

67. HMR_4876
   ribose-5-phosphate [cytosol] <-> ribose-5-phosphate [endoplasmic reticulum]
   Genes: CYP51A1P2

68. HMR_4877
   ribulose-5-phosphate [cytosol] <-> ribulose-5-phosphate [endoplasmic reticulum]

69. HMR_4883
   H2O [cytosol] <-> H2O [endoplasmic reticulum]

70. HMR_4894
   O2 [cytosol] <-> O2 [endoplasmic reticulum]

71. HMR_4906
   ADP [endoplasmic reticulum] + ATP [cytosol] -> ADP [cytosol] + ATP [endoplasmic reticulum]

72. HMR_4913
   CoA [cytosol] <-> CoA [endoplasmic reticulum]

73. HMR_4917
   CO2 [cytosol] <-> CO2 [endoplasmic reticulum]

74. HMR_4941
   CMP [cytosol] <-> CMP [endoplasmic reticulum]

75. HMR_4942
   formate [cytosol] <-> formate [endoplasmic reticulum]
   Genes: SLC19A1

76. HMR_4960
   N-acetylglucosamine [cytosol] <-> N-acetylglucosamine [endoplasmic reticulum]

77. HMR_5012
   N-acetyl-D-mannosamine [endoplasmic reticulum] -> N-acetyl-D-mannosamine [extracellular]

78. HMR_5027
   glucose [cytosol] <-> glucose [endoplasmic reticulum]
   Genes: SLC2A1

79. HMR_5203
   apoB100 [cytosol] -> apoB100 [endoplasmic reticulum]

80. HMR_5205
   apoA1 [cytosol] -> apoA1 [endoplasmic reticulum]

81. HMR_5207
   apoC1 [cytosol] -> apoC1 [endoplasmic reticulum]

82. HMR_5209
   apoC2 [cytosol] -> apoC2 [endoplasmic reticulum]

83. HMR_5210
   apoC3 [cytosol] -> apoC3 [endoplasmic reticulum]

84. HMR_5211
   apoE [cytosol] -> apoE [endoplasmic reticulum]

85. HMR_5245
   VLDL [endoplasmic reticulum] -> VLDL [extracellular]

86. HMR_5342
   H+ [cytosol] + Pi [cytosol] <-> H+ [endoplasmic reticulum] + Pi [endoplasmic reticulum]
   Genes: (SLC17A7) or (SLC17A3)

87. HMR_5347
   PPi [cytosol] <-> PPi [endoplasmic reticulum]

88. HMR_5354
   CDP-choline [cytosol] <-> CDP-choline [endoplasmic reticulum]

89. HMR_6386
   glucose-6-phosphate [cytosol] + Pi [endoplasmic reticulum] -> glucose-6-phosphate [endoplasmic reticulum] + Pi [cytosol]
   Genes: SLC37A4

90. HMR_6387
   Na+ [cytosol] + Pi [cytosol] <-> Na+ [endoplasmic reticulum] + Pi [endoplasmic reticulum]

91. HMR_6388
   Pi [endoplasmic reticulum] + PPi [cytosol] <-> Pi [cytosol] + PPi [endoplasmic reticulum]

92. HMR_6425
   alpha-tocotrienol [cytosol] <-> alpha-tocotrienol [endoplasmic reticulum]

93. HMR_6430
   13-carboxy-alpha-tocotrienol [endoplasmic reticulum] -> 13-carboxy-alpha-tocotrienol [cytosol]

94. HMR_6440
   gamma-tocotrienol [cytosol] <-> gamma-tocotrienol [endoplasmic reticulum]

95. HMR_6445
   13-carboxy-gamma-tocotrienol [endoplasmic reticulum] -> 13-carboxy-gamma-tocotrienol [cytosol]

96. HMR_6463
   gamma-tocopherol [cytosol] <-> gamma-tocopherol [endoplasmic reticulum]

97. HMR_6468
   13-carboxy-gamma-tocopherol [cytosol] <-> 13-carboxy-gamma-tocopherol [endoplasmic reticulum]

98. HMR_6475
   alpha-tocopherol [cytosol] <-> alpha-tocopherol [endoplasmic reticulum]

99. HMR_6480
   13-carboxy-alpha-tocopherol [endoplasmic reticulum] -> 13-carboxy-alpha-tocopherol [cytosol]

100. HMR 6629
   retinol [cytosol] <-> retinol [endoplasmic reticulum]

101. HMR_6797
   triiodothyronine [cytosol] <-> triiodothyronine [endoplasmic reticulum]

102. HMR_6990
   iodide [cytosol] <-> iodide [endoplasmic reticulum]

103. HMR 7257
   dolichyl-phosphate [endoplasmic reticulum] -> dolichyl-phosphate [cytosol]

104. HMR_7262
   dolichol [cytosol] <-> dolichol [endoplasmic reticulum]

105. HMR_7272
   dolichyl-phosphate-D-mannose [cytosol] -> dolichyl-phosphate-D-mannose [endoplasmic reticulum]

106. HMR_7273
   G00006 [cytosol] -> G00006 [endoplasmic reticulum]

107. HMR_7649
   estradiol-17beta 3-glucuronide [cytosol] <-> estradiol-17beta 3-glucuronide [endoplasmic reticulum]
   Genes: (SLCO1A2) or (SLCO4A1) or (SLCO1B3) or (SLCO1B1) or (SLCO1C1)

108. HMR_7766
   SAM [cytosol] <-> SAM [endoplasmic reticulum]

109. HMR_7768
   SAH [cytosol] <-> SAH [endoplasmic reticulum]

110. HMR_7772
   NAD+ [endoplasmic reticulum] -> NAD+ [cytosol]

111. HMR_7776
   NADH [cytosol] -> NADH [endoplasmic reticulum]

112. HMR_7778
   NADP+ [endoplasmic reticulum] -> NADP+ [cytosol]

113. HMR_7780
   NADPH [cytosol] -> NADPH [endoplasmic reticulum]

114. HMR_7784
   AMP [cytosol] <-> AMP [endoplasmic reticulum]

115. HMR_7789
   FADH2 [cytosol] -> FADH2 [endoplasmic reticulum]

116. HMR_7791
   FAD [endoplasmic reticulum] -> FAD [cytosol]

117. HMR_7929
   11-deoxycortisol [cytosol] <-> 11-deoxycortisol [endoplasmic reticulum]

118. HMR_7933
   11-deoxycorticosterone [cytosol] <-> 11-deoxycorticosterone [endoplasmic reticulum]

119. HMR 7944
   estrone 3-sulfate [cytosol] <-> estrone 3-sulfate [endoplasmic reticulum]

120. HMR 7947
   pregnenolone sulfate [cytosol] <-> pregnenolone sulfate [endoplasmic reticulum]

121. HMR 7949
   cholesterol-sulfate [cytosol] <-> cholesterol-sulfate [endoplasmic reticulum]

122. HMR_7953
   dehydroepiandrosterone [cytosol] <-> dehydroepiandrosterone [endoplasmic reticulum]

123. HMR_7956
   testosterone [cytosol] <-> testosterone [endoplasmic reticulum]

124. HMR_7960
   6beta-hydroxytestosterone [cytosol] <-> 6beta-hydroxytestosterone [endoplasmic reticulum]

125. HMR_7963
   estrone-glucuronide [cytosol] <-> estrone-glucuronide [endoplasmic reticulum]

126. HMR_7966
   androsterone-glucuronide [cytosol] <-> androsterone-glucuronide [endoplasmic reticulum]

127. HMR_7969
   estradiol-17beta [cytosol] <-> estradiol-17beta [endoplasmic reticulum]

128. HMR_7981
   etiocholan-3alpha-ol-17-one 3-glucuronide [cytosol] <-> etiocholan-3alpha-ol-17-one 3-glucuronide [endoplasmic reticulum]

129. HMR_7983
   estriol [cytosol] <-> estriol [endoplasmic reticulum]

130. HMR_7985
   16-glucuronide-estriol [cytosol] <-> 16-glucuronide-estriol [endoplasmic reticulum]

131. HMR_7988
   5-alpha-dihydrotestosterone [cytosol] <-> 5-alpha-dihydrotestosterone [endoplasmic reticulum]

132. HMR_7989
   5alpha-dihydrotestosterone-glucuronide [cytosol] <-> 5alpha-dihydrotestosterone-glucuronide [endoplasmic reticulum]

133. HMR_8030
   N6,N6,N6-trimethyl-L-lysine [endoplasmic reticulum] -> N6,N6,N6-trimethyl-L-lysine [cytosol]

134. HMR_8058
   ebastine [cytosol] <-> ebastine [endoplasmic reticulum]

135. HMR_8060
   hydroxylated-ebastine [cytosol] <-> hydroxylated-ebastine [endoplasmic reticulum]

136. HMR_8234
   sphingosine-1-phosphate [cytosol] <-> sphingosine-1-phosphate [endoplasmic reticulum]

137. HMR_8236
   sphingosine [cytosol] <-> sphingosine [endoplasmic reticulum]

138. HMR_8239
   sphinganine-1-phosphate [cytosol] <-> sphinganine-1-phosphate [endoplasmic reticulum]

139. HMR_8347
   L-gulono-1,4-lactone [cytosol] -> L-gulono-1,4-lactone [endoplasmic reticulum]

140. HMR_8350
   D-glucurono-6,3-lactone [cytosol] <-> D-glucurono-6,3-lactone [endoplasmic reticulum]

141. HMR_8351
   L-gulonate [endoplasmic reticulum] -> L-gulonate [cytosol]

142. HMR_8358
   acetaldehyde [cytosol] <-> acetaldehyde [endoplasmic reticulum]

143. HMR_8382
   glucosaminyl-acylphosphatidylinositol [cytosol] -> glucosaminyl-acylphosphatidylinositol [endoplasmic reticulum]

144. HMR_8526
   choline [cytosol] <-> choline [endoplasmic reticulum]

145. HMR_8553
   LTD4 [cytosol] <-> LTD4 [endoplasmic reticulum]

146. HMR_8594
   androsterone [cytosol] <-> androsterone [endoplasmic reticulum]

147. HMR_8651
   carbamoyl-phosphate [cytosol] + Pi [cytosol] + PPi [cytosol] <-> carbamoyl-phosphate [endoplasmic reticulum] + Pi [endoplasmic reticulum] + PPi [endoplasmic reticulum]

148. HMR_8681
   corticosterone [cytosol] <-> corticosterone [endoplasmic reticulum]

149. HMR_8715
   retinoyl-glucuronide [endoplasmic reticulum] -> retinoyl-glucuronide [cytosol]

150. HMR_8716
   13-cis-retinoate [cytosol] -> 13-cis-retinoate [endoplasmic reticulum]

151. HMR_8719
   13-cis-retinoyl-glucuronide [endoplasmic reticulum] -> 13-cis-retinoyl-glucuronide [cytosol]

152. HMR_8722
   retinoate [cytosol] -> retinoate [endoplasmic reticulum]

153. HMR_8737
   sphinganine [cytosol] <-> sphinganine [endoplasmic reticulum]

154. HMR_8851
   testosterone glucuronide [cytosol] <-> testosterone glucuronide [endoplasmic reticulum]

155. HMR_8855
   thromboxane A2 [cytosol] <-> thromboxane A2 [endoplasmic reticulum]

156. HMR_8886
   glucuronate [cytosol] -> glucuronate [endoplasmic reticulum]

157. HMR_8888
   glutamate [cytosol] <-> glutamate [endoplasmic reticulum]

158. HMR_8906
   4-hydroxy-17beta-estradiol [cytosol] <-> 4-hydroxy-17beta-estradiol [endoplasmic reticulum]

159. HMR_8914
   leukotriene A4 [cytosol] <-> leukotriene A4 [endoplasmic reticulum]

160. HMR_8915
   leukotriene B4 [cytosol] <-> leukotriene B4 [endoplasmic reticulum]

161. HMR_8919
   mannose [endoplasmic reticulum] -> mannose [cytosol]

162. HMR_8921
   methanol [cytosol] <-> methanol [endoplasmic reticulum]

163. HMR 9177
   etiocholanolone [cytosol] <-> etiocholanolone [endoplasmic reticulum]

164. HMR_9200
   zinc [cytosol] <-> zinc [endoplasmic reticulum]
   Genes: (SLC39A7) or (ENSG00000206217) or (SLC39A7)

165. HMR 9625
   1,2-diacylglycerol-LD-PE pool [endoplasmic reticulum] -> 1,2-diacylglycerol-LD-PE pool [cytosol]

166. HMR 9626
   sulfate [endoplasmic reticulum] <-> sulfate [cytosol]

167. HMR 9627
   LacCer pool [endoplasmic reticulum] <-> LacCer pool [cytosol]

168. HMR 9628
   GSSG [endoplasmic reticulum] <-> GSSG [cytosol]

169. HMR 9629
   gpi sig [endoplasmic reticulum] <-> gpi sig [cytosol]

170. HMR 9630
   m3gacpail_prot heparan sulfate [endoplasmic reticulum] <-> m3gacpail_prot heparan sulfate [cytosol]

171. HMR 9631
   mem2emgacpail prot heparan sulfate [endoplasmic reticulum] <-> mem2emgacpail prot heparan sulfate [cytosol]

172. HMR_9632
   dem2emgacpail prot heparan sulfate [endoplasmic reticulum] <-> dem2emgacpail prot heparan sulfate [cytosol]

173. HMR_9633
   dgpi prot heparan sulfate [endoplasmic reticulum] <-> dgpi prot heparan sulfate [cytosol]

174. HMR 9634
   ethanolamine-phosphate [endoplasmic reticulum] <-> ethanolamine-phosphate [cytosol]

175. HMR 9716
   deoxycholoyl-CoA [endoplasmic reticulum] <-> deoxycholoyl-CoA [cytosol]

176. HMR_9724
   phosphatidate-LD-PC pool [endoplasmic reticulum] -> phosphatidate-LD-PC pool [cytosol]

177. HMR_9732
   glycophosphatidylinositol-(GPI)-anchored-protein-precursor [endoplasmic reticulum] <-> glycophosphatidylinositol-(GPI)-anchored-protein-precursor [cytosol]

178. HMR_1592
   7alpha,12alpha-dihydroxycholest-4-en-3-one [endoplasmic reticulum] + 2 ATP [endoplasmic reticulum] + 2 H2O [endoplasmic reticulum] -> 7alpha,12alpha-dihydroxycholest-4-en-3-one [cytosol] + 2 ADP [endoplasmic reticulum] + 2 Pi [endoplasmic reticulum]

179. HMR_1593
   7alpha,12alpha-dihydroxycholest-4-en-3-one [cytosol] <-> 7alpha,12alpha-dihydroxycholest-4-en-3-one [endoplasmic reticulum]